Pathway: Fatty acid metabolism - Deinococcus deserti
KEGG pathway ddr01212
Organism: Deinococcus deserti (Prokaryotes > Bacteria > Deinococcota > Deinococcus)
Genes are placed on KEGG's reference pathway by orthology. The organism may not use every step.
Class: Pathway map

Fatty acid biosynthesis, elongation (module M00083, complete in this genome)
1) Acetyl-[acyl-carrier protein] + Malonyl-[acyl-carrier protein] => Acetoacetyl-[acp]. Acetyl-[acyl-carrier protein] + Malonyl-[acyl-carrier protein] <=> Acetoacetyl-[acp] + CO2 + Acyl-carrier protein (R04355, EC 2.3.1.179). Catalysed by 3-oxoacyl-[acyl-carrier-protein] synthase II: fabF (Deide_05750).
2) Acetoacetyl-[acp] => (3R)-3-Hydroxybutanoyl-[acyl-carrier protein]. (3R)-3-Hydroxybutanoyl-[acyl-carrier protein] + NADP+ <=> Acetoacetyl-[acp] + NADPH + H+ (R04533, EC 1.1.1.100). Catalysed by 3-oxoacyl-[acyl-carrier protein] reductase: fabG (Deide_05730), Deide_07550, Deide_1p00030, Deide_3p00680.
3) (3R)-3-Hydroxybutanoyl-[acyl-carrier protein] => But-2-enoyl-[acyl-carrier protein]. (3R)-3-Hydroxybutanoyl-[acyl-carrier protein] <=> But-2-enoyl-[acyl-carrier protein] + H2O (R04428, EC 4.2.1.59). Catalysed by 3-hydroxyacyl-[acyl-carrier-protein] dehydratase: Deide_10560.
4) But-2-enoyl-[acyl-carrier protein] => Butyryl-[acp]. Butyryl-[acp] + NAD+ <=> But-2-enoyl-[acyl-carrier protein] + NADH + H+ (R04429, EC 1.3.1.9). Catalysed by enoyl-[acyl-carrier protein] reductase I: fabI (Deide_19640). Alternatively: Butyryl-[acp] + NADP+ <=> But-2-enoyl-[acyl-carrier protein] + NADPH + H+ (R04430, EC 1.3.1.10). Catalysed by enoyl-[acyl-carrier protein] reductase I: fabI.
5) Butyryl-[acp] + Malonyl-[acyl-carrier protein] => 3-Oxohexanoyl-[acp]. Butyryl-[acp] + Malonyl-[acyl-carrier protein] <=> 3-Oxohexanoyl-[acp] + CO2 + Acyl-carrier protein (R04952, EC 2.3.1.179). Catalysed by 3-oxoacyl-[acyl-carrier-protein] synthase II: fabF.
6) 3-Oxohexanoyl-[acp] => (3R)-3-Hydroxyhexanoyl-[acyl-carrier protein]. (3R)-3-Hydroxyhexanoyl-[acyl-carrier protein] + NADP+ <=> 3-Oxohexanoyl-[acp] + NADPH + H+ (R04953, EC 1.1.1.100). Catalysed by 3-oxoacyl-[acyl-carrier protein] reductase: fabG, Deide_07550, Deide_1p00030, Deide_3p00680.
7) (3R)-3-Hydroxyhexanoyl-[acyl-carrier protein] => trans-Hex-2-enoyl-[acp]. (3R)-3-Hydroxyhexanoyl-[acyl-carrier protein] <=> trans-Hex-2-enoyl-[acp] + H2O (R04954, EC 4.2.1.59). Catalysed by 3-hydroxyacyl-[acyl-carrier-protein] dehydratase: Deide_10560.
8) trans-Hex-2-enoyl-[acp] => Hexanoyl-[acp]. Hexanoyl-[acp] + NAD+ <=> trans-Hex-2-enoyl-[acp] + NADH + H+ (R04955, EC 1.3.1.9). Catalysed by enoyl-[acyl-carrier protein] reductase I: fabI. Alternatively: Hexanoyl-[acp] + NADP+ <=> trans-Hex-2-enoyl-[acp] + NADPH + H+ (R04956, EC 1.3.1.10). Catalysed by enoyl-[acyl-carrier protein] reductase I: fabI.
9) Hexanoyl-[acp] + Malonyl-[acyl-carrier protein] => 3-Oxooctanoyl-[acp]. Hexanoyl-[acp] + Malonyl-[acyl-carrier protein] <=> 3-Oxooctanoyl-[acp] + CO2 + Acyl-carrier protein (R04957, EC 2.3.1.179). Catalysed by 3-oxoacyl-[acyl-carrier-protein] synthase II: fabF.
10) 3-Oxooctanoyl-[acp] => (3R)-3-Hydroxyoctanoyl-[acyl-carrier protein]. (3R)-3-Hydroxyoctanoyl-[acyl-carrier protein] + NADP+ <=> 3-Oxooctanoyl-[acp] + NADPH + H+ (R04536, EC 1.1.1.100). Catalysed by 3-oxoacyl-[acyl-carrier protein] reductase: fabG, Deide_07550, Deide_1p00030, Deide_3p00680.
11) (3R)-3-Hydroxyoctanoyl-[acyl-carrier protein] => trans-Oct-2-enoyl-[acp]. (3R)-3-Hydroxyoctanoyl-[acyl-carrier protein] <=> trans-Oct-2-enoyl-[acp] + H2O (R04537, EC 4.2.1.59). Catalysed by 3-hydroxyacyl-[acyl-carrier-protein] dehydratase: Deide_10560.
12) trans-Oct-2-enoyl-[acp] => Octanoyl-[acp]. Octanoyl-[acp] + NAD+ <=> trans-Oct-2-enoyl-[acp] + NADH + H+ (R04958, EC 1.3.1.9). Catalysed by enoyl-[acyl-carrier protein] reductase I: fabI. Alternatively: Octanoyl-[acp] + NADP+ <=> trans-Oct-2-enoyl-[acp] + NADPH + H+ (R04959, EC 1.3.1.10). Catalysed by enoyl-[acyl-carrier protein] reductase I: fabI.
13) Octanoyl-[acp] + Malonyl-[acyl-carrier protein] => 3-Oxodecanoyl-[acp]. Octanoyl-[acp] + Malonyl-[acyl-carrier protein] <=> 3-Oxodecanoyl-[acp] + CO2 + Acyl-carrier protein (R04960, EC 2.3.1.179). Catalysed by 3-oxoacyl-[acyl-carrier-protein] synthase II: fabF.
14) 3-Oxodecanoyl-[acp] => (3R)-3-Hydroxydecanoyl-[acyl-carrier protein]. (3R)-3-Hydroxydecanoyl-[acyl-carrier protein] + NADP+ <=> 3-Oxodecanoyl-[acp] + NADPH (R04534, EC 1.1.1.100). Catalysed by 3-oxoacyl-[acyl-carrier protein] reductase: fabG, Deide_07550, Deide_1p00030, Deide_3p00680.
15) (3R)-3-Hydroxydecanoyl-[acyl-carrier protein] => trans-Dec-2-enoyl-[acp]. (3R)-3-Hydroxydecanoyl-[acyl-carrier protein] <=> trans-Dec-2-enoyl-[acp] + H2O (R04535, EC 4.2.1.59). Catalysed by 3-hydroxyacyl-[acyl-carrier-protein] dehydratase: Deide_10560.
16) trans-Dec-2-enoyl-[acp] => Decanoyl-[acp]. Decanoyl-[acp] + NAD+ <=> trans-Dec-2-enoyl-[acp] + NADH + H+ (R04961, EC 1.3.1.9). Catalysed by enoyl-[acyl-carrier protein] reductase I: fabI. Alternatively: Decanoyl-[acp] + NADP+ <=> trans-Dec-2-enoyl-[acp] + NADPH + H+ (R04962, EC 1.3.1.10). Catalysed by enoyl-[acyl-carrier protein] reductase I: fabI.
17) Decanoyl-[acp] + Malonyl-[acyl-carrier protein] => 3-Oxododecanoyl-[acp]. Decanoyl-[acp] + Malonyl-[acyl-carrier protein] <=> 3-Oxododecanoyl-[acp] + CO2 + Acyl-carrier protein (R04963, EC 2.3.1.179). Catalysed by 3-oxoacyl-[acyl-carrier-protein] synthase II: fabF.
18) 3-Oxododecanoyl-[acp] => (3R)-3-Hydroxydodecanoyl-[acyl-carrier protein]. (3R)-3-Hydroxydodecanoyl-[acyl-carrier protein] + NADP+ <=> 3-Oxododecanoyl-[acp] + NADPH + H+ (R04964, EC 1.1.1.100). Catalysed by 3-oxoacyl-[acyl-carrier protein] reductase: fabG, Deide_07550, Deide_1p00030, Deide_3p00680.
19) (3R)-3-Hydroxydodecanoyl-[acyl-carrier protein] => trans-Dodec-2-enoyl-[acp]. (3R)-3-Hydroxydodecanoyl-[acyl-carrier protein] <=> trans-Dodec-2-enoyl-[acp] + H2O (R04965, EC 4.2.1.59). Catalysed by 3-hydroxyacyl-[acyl-carrier-protein] dehydratase: Deide_10560.
20) trans-Dodec-2-enoyl-[acp] => Dodecanoyl-[acyl-carrier protein]. Dodecanoyl-[acyl-carrier protein] + NAD+ <=> trans-Dodec-2-enoyl-[acp] + NADH + H+ (R04724, EC 1.3.1.9). Catalysed by enoyl-[acyl-carrier protein] reductase I: fabI. Alternatively: Dodecanoyl-[acyl-carrier protein] + NADP+ <=> trans-Dodec-2-enoyl-[acp] + NADPH + H+ (R04725, EC 1.3.1.10). Catalysed by enoyl-[acyl-carrier protein] reductase I: fabI.
21) Dodecanoyl-[acyl-carrier protein] + Malonyl-[acyl-carrier protein] => 3-Oxotetradecanoyl-[acp]. Dodecanoyl-[acyl-carrier protein] + Malonyl-[acyl-carrier protein] <=> 3-Oxotetradecanoyl-[acp] + CO2 + Acyl-carrier protein (R04726, EC 2.3.1.179). Catalysed by 3-oxoacyl-[acyl-carrier-protein] synthase II: fabF.
22) 3-Oxotetradecanoyl-[acp] => (3R)-3-Hydroxytetradecanoyl-[acyl-carrier protein]. (3R)-3-Hydroxytetradecanoyl-[acyl-carrier protein] + NADP+ <=> 3-Oxotetradecanoyl-[acp] + NADPH + H+ (R04566, EC 1.1.1.100). Catalysed by 3-oxoacyl-[acyl-carrier protein] reductase: fabG, Deide_07550, Deide_1p00030, Deide_3p00680.
23) (3R)-3-Hydroxytetradecanoyl-[acyl-carrier protein] => trans-Tetradec-2-enoyl-[acp]. (3R)-3-Hydroxytetradecanoyl-[acyl-carrier protein] <=> trans-Tetradec-2-enoyl-[acp] + H2O (R04568, EC 4.2.1.59). Catalysed by 3-hydroxyacyl-[acyl-carrier-protein] dehydratase: Deide_10560.
24) trans-Tetradec-2-enoyl-[acp] => Tetradecanoyl-[acp]. Tetradecanoyl-[acp] + NAD+ <=> trans-Tetradec-2-enoyl-[acp] + NADH + H+ (R04966, EC 1.3.1.9). Catalysed by enoyl-[acyl-carrier protein] reductase I: fabI. Alternatively: Tetradecanoyl-[acp] + NADP+ <=> trans-Tetradec-2-enoyl-[acp] + NADPH + H+ (R04967, EC 1.3.1.10). Catalysed by enoyl-[acyl-carrier protein] reductase I: fabI.
25) Tetradecanoyl-[acp] + Malonyl-[acyl-carrier protein] => 3-Oxohexadecanoyl-[acp]. Tetradecanoyl-[acp] + Malonyl-[acyl-carrier protein] <=> 3-Oxohexadecanoyl-[acp] + CO2 + Acyl-carrier protein (R04968, EC 2.3.1.179). Catalysed by 3-oxoacyl-[acyl-carrier-protein] synthase II: fabF.
26) 3-Oxohexadecanoyl-[acp] => (3R)-3-Hydroxypalmitoyl-[acyl-carrier protein]. (3R)-3-Hydroxypalmitoyl-[acyl-carrier protein] + NADP+ <=> 3-Oxohexadecanoyl-[acp] + NADPH + H+ (R04543, EC 1.1.1.100). Catalysed by 3-oxoacyl-[acyl-carrier protein] reductase: fabG, Deide_07550, Deide_1p00030, Deide_3p00680.
27) (3R)-3-Hydroxypalmitoyl-[acyl-carrier protein] => trans-Hexadec-2-enoyl-[acp]. (3R)-3-Hydroxypalmitoyl-[acyl-carrier protein] <=> trans-Hexadec-2-enoyl-[acp] + H2O (R04544, EC 4.2.1.59). Catalysed by 3-hydroxyacyl-[acyl-carrier-protein] dehydratase: Deide_10560.
28) trans-Hexadec-2-enoyl-[acp] => Hexadecanoyl-[acp]. Hexadecanoyl-[acp] + NAD+ <=> trans-Hexadec-2-enoyl-[acp] + NADH + H+ (R04969, EC 1.3.1.9). Catalysed by enoyl-[acyl-carrier protein] reductase I: fabI. Alternatively: Hexadecanoyl-[acp] + NADP+ <=> trans-Hexadec-2-enoyl-[acp] + NADPH + H+ (R04970, EC 1.3.1.10). Catalysed by enoyl-[acyl-carrier protein] reductase I: fabI.

Fatty acid biosynthesis, initiation (module M00082, complete in this genome)
1) Acetyl-CoA => Malonyl-CoA. ATP + Acetyl-CoA + HCO3- <=> ADP + Orthophosphate + Malonyl-CoA (R00742, EC 6.4.1.2). Catalysed by acetyl-CoA carboxylase, biotin carboxylase subunit: accC (Deide_03280); acetyl-CoA carboxylase carboxyl transferase subunit alpha: accA (Deide_01700); acetyl-CoA carboxylase carboxyl transferase subunit beta: Deide_01710; acetyl-CoA carboxylase biotin carboxyl carrier protein: accB (Deide_03290).
2) Malonyl-CoA => Malonyl-[acyl-carrier protein]. Malonyl-CoA + Acyl-carrier protein <=> CoA + Malonyl-[acyl-carrier protein] (R01626, EC 2.3.1.39). Catalysed by [acyl-carrier-protein] S-malonyltransferase: fabD (Deide_05710).
3) From the substrate of step 1: Acetyl-CoA => Acetyl-[acyl-carrier protein]. Reaction R01624. No gene is listed for this step.
4) Acetyl-[acyl-carrier protein] + Malonyl-[acyl-carrier protein] => Acetoacetyl-[acp]. Reaction R04355 (fabF), as in step 1 of module M00083.
- Alternative to steps 3-4: Acetyl-CoA + Malonyl-[acyl-carrier protein] => Acetoacetyl-[acp]. Acetyl-CoA + Malonyl-[acyl-carrier protein] <=> Acetoacetyl-[acp] + CoA + CO2 (R10707, EC 2.3.1.180). Catalysed by 3-oxoacyl-[acyl-carrier-protein] synthase III: fabH (Deide_05700).

beta-Oxidation (module M00087, partly present)
1) Palmitoyl-CoA => trans-Hexadec-2-enoyl-CoA. Palmitoyl-CoA + FAD <=> trans-Hexadec-2-enoyl-CoA + FADH2 (R01279, EC 1.3.8.7). Catalysed by acyl-CoA dehydrogenase: Deide_10160, Deide_2p01990.
2) trans-Hexadec-2-enoyl-CoA <=> (S)-3-Hydroxyhexadecanoyl-CoA. Reaction R04738. No gene is listed for this step.
3) (S)-3-Hydroxyhexadecanoyl-CoA <=> 3-Oxopalmitoyl-CoA. (S)-3-Hydroxyhexadecanoyl-CoA + NAD+ <=> 3-Oxopalmitoyl-CoA + NADH + H+ (R04737, EC 1.1.1.35). Catalysed by 3-hydroxyacyl-CoA dehydrogenase: Deide_09650, Deide_17260.
4) 3-Oxopalmitoyl-CoA <=> Tetradecanoyl-CoA + Acetyl-CoA. Tetradecanoyl-CoA + Acetyl-CoA <=> CoA + 3-Oxopalmitoyl-CoA (R03991, EC 2.3.1.16). Catalysed by acetyl-CoA acyltransferase: Deide_03560, Deide_09670, Deide_17240.
5) Tetradecanoyl-CoA => trans-Tetradec-2-enoyl-CoA. Tetradecanoyl-CoA + FAD <=> trans-Tetradec-2-enoyl-CoA + FADH2 (R03990, EC 1.3.8.7). Catalysed by acyl-CoA dehydrogenase: Deide_10160, Deide_2p01990.
6) trans-Tetradec-2-enoyl-CoA <=> (S)-3-Hydroxytetradecanoyl-CoA. Reaction R04740. No gene is listed for this step.
7) (S)-3-Hydroxytetradecanoyl-CoA <=> 3-Oxotetradecanoyl-CoA. (S)-3-Hydroxytetradecanoyl-CoA + NAD+ <=> 3-Oxotetradecanoyl-CoA + NADH (R04739, EC 1.1.1.35). Catalysed by 3-hydroxyacyl-CoA dehydrogenase: Deide_09650, Deide_17260.
8) 3-Oxotetradecanoyl-CoA <=> Lauroyl-CoA + Acetyl-CoA. Lauroyl-CoA + Acetyl-CoA <=> CoA + 3-Oxotetradecanoyl-CoA (R03858, EC 2.3.1.16). Catalysed by acetyl-CoA acyltransferase: Deide_03560, Deide_09670, Deide_17240.
9) Lauroyl-CoA => 2-trans-Dodecenoyl-CoA. Lauroyl-CoA + FAD <=> 2-trans-Dodecenoyl-CoA + FADH2 (R03857, EC 1.3.8.7). Catalysed by acyl-CoA dehydrogenase: Deide_10160, Deide_2p01990.
10) 2-trans-Dodecenoyl-CoA <=> (S)-3-Hydroxydodecanoyl-CoA. Reaction R04170. No gene is listed for this step.
11) (S)-3-Hydroxydodecanoyl-CoA <=> 3-Oxododecanoyl-CoA. (S)-3-Hydroxydodecanoyl-CoA + NAD+ <=> 3-Oxododecanoyl-CoA + NADH + H+ (R04741, EC 1.1.1.35). Catalysed by 3-hydroxyacyl-CoA dehydrogenase: Deide_09650, Deide_17260.
12) 3-Oxododecanoyl-CoA <=> Decanoyl-CoA + Acetyl-CoA. Decanoyl-CoA + Acetyl-CoA <=> CoA + 3-Oxododecanoyl-CoA (R04742, EC 2.3.1.16). Catalysed by acetyl-CoA acyltransferase: Deide_03560, Deide_09670, Deide_17240.
13) Decanoyl-CoA => trans-Dec-2-enoyl-CoA. Decanoyl-CoA + FAD <=> trans-Dec-2-enoyl-CoA + FADH2 (R04754, EC 1.3.8.7). Catalysed by acyl-CoA dehydrogenase: Deide_10160, Deide_2p01990.
14) trans-Dec-2-enoyl-CoA <=> (S)-Hydroxydecanoyl-CoA. Reaction R04744. No gene is listed for this step.
15) (S)-Hydroxydecanoyl-CoA <=> 3-Oxodecanoyl-CoA. (S)-Hydroxydecanoyl-CoA + NAD+ <=> 3-Oxodecanoyl-CoA + NADH + H+ (R04743, EC 1.1.1.35). Catalysed by 3-hydroxyacyl-CoA dehydrogenase: Deide_09650, Deide_17260.
16) 3-Oxodecanoyl-CoA <=> Octanoyl-CoA + Acetyl-CoA. Octanoyl-CoA + Acetyl-CoA <=> CoA + 3-Oxodecanoyl-CoA (R03778, EC 2.3.1.16). Catalysed by acetyl-CoA acyltransferase: Deide_03560, Deide_09670, Deide_17240.
17) Octanoyl-CoA => trans-Oct-2-enoyl-CoA. Octanoyl-CoA + FAD <=> trans-Oct-2-enoyl-CoA + FADH2 (R03777, EC 1.3.8.7). Catalysed by acyl-CoA dehydrogenase: Deide_10160, Deide_2p01990.
18) trans-Oct-2-enoyl-CoA <=> (S)-3-Hydroxyoctanoyl-CoA. Reaction R04746. No gene is listed for this step.
19) (S)-3-Hydroxyoctanoyl-CoA <=> 3-Oxooctanoyl-CoA. (S)-3-Hydroxyoctanoyl-CoA + NAD+ <=> 3-Oxooctanoyl-CoA + NADH + H+ (R04745, EC 1.1.1.35). Catalysed by 3-hydroxyacyl-CoA dehydrogenase: Deide_09650, Deide_17260.
20) 3-Oxooctanoyl-CoA <=> Hexanoyl-CoA + Acetyl-CoA. Hexanoyl-CoA + Acetyl-CoA <=> CoA + 3-Oxooctanoyl-CoA (R04747, EC 2.3.1.16). Catalysed by acetyl-CoA acyltransferase: Deide_03560, Deide_09670, Deide_17240.
21) Hexanoyl-CoA => trans-Hex-2-enoyl-CoA. Hexanoyl-CoA + FAD <=> trans-Hex-2-enoyl-CoA + FADH2 (R04751, EC 1.3.8.7). Catalysed by acyl-CoA dehydrogenase: Deide_10160, Deide_2p01990.
22) trans-Hex-2-enoyl-CoA <=> (S)-Hydroxyhexanoyl-CoA. Reaction R04749. No gene is listed for this step.
23) (S)-Hydroxyhexanoyl-CoA <=> 3-Oxohexanoyl-CoA. (S)-Hydroxyhexanoyl-CoA + NAD+ <=> 3-Oxohexanoyl-CoA + NADH + H+ (R04748, EC 1.1.1.35). Catalysed by 3-hydroxyacyl-CoA dehydrogenase: Deide_09650, Deide_17260.
24) 3-Oxohexanoyl-CoA <=> Butanoyl-CoA + Acetyl-CoA. Acetyl-CoA + Butanoyl-CoA <=> CoA + 3-Oxohexanoyl-CoA (R01177, EC 2.3.1.16, 2.3.1.9). Catalysed by acetyl-CoA C-acetyltransferase: phbA (Deide_01560), Deide_03560, Deide_09670, Deide_16670; acetyl-CoA acyltransferase: Deide_03560, Deide_09670, Deide_17240.
25) Butanoyl-CoA <=> Crotonoyl-CoA. Butanoyl-CoA + FAD <=> FADH2 + Crotonoyl-CoA (R01175, EC 1.3.8.7). Catalysed by acyl-CoA dehydrogenase: Deide_10160, Deide_2p01990.
26) Crotonoyl-CoA <=> (S)-3-Hydroxybutanoyl-CoA. Reaction R03026. No gene is listed for this step.
27) (S)-3-Hydroxybutanoyl-CoA <=> Acetoacetyl-CoA. (S)-3-Hydroxybutanoyl-CoA + NAD+ <=> Acetoacetyl-CoA + NADH + H+ (R01975, EC 1.1.1.35). Catalysed by 3-hydroxyacyl-CoA dehydrogenase: Deide_09650, Deide_17260.
28) Acetoacetyl-CoA <=> Acetyl-CoA. 2 Acetyl-CoA <=> CoA + Acetoacetyl-CoA (R00238, EC 2.3.1.16, 2.3.1.9). Catalysed by acetyl-CoA C-acetyltransferase: phbA, Deide_03560, Deide_09670, Deide_16670; acetyl-CoA acyltransferase: Deide_03560, Deide_09670, Deide_17240.

Further reactions
- Hexadecanoic acid => Palmitoyl-CoA. ATP + Hexadecanoic acid + CoA <=> AMP + Palmitoyl-CoA + Diphosphate (R01280, EC 6.2.1.3). Catalysed by long-chain-fatty-acid---CoA ligase: Deide_08390, Deide_14450.
- Hexadecanoyl-[acp] => 3-Oxostearoyl-[acp]. Hexadecanoyl-[acp] + Malonyl-[acyl-carrier protein] <=> 3-Oxostearoyl-[acp] + Acyl-carrier protein + CO2 (R07762, EC 2.3.1.179). Catalysed by 3-oxoacyl-[acyl-carrier-protein] synthase II: fabF.
- 3-Oxostearoyl-[acp] => (3R)-3-Hydroxyoctadecanoyl-[acyl-carrier protein]. 3-Oxostearoyl-[acp] + NADPH + H+ <=> (3R)-3-Hydroxyoctadecanoyl-[acyl-carrier protein] + NADP+ (R07763, EC 1.1.1.100). Catalysed by 3-oxoacyl-[acyl-carrier protein] reductase: fabG, Deide_07550, Deide_1p00030, Deide_3p00680.
- (3R)-3-Hydroxyoctadecanoyl-[acyl-carrier protein] => (2E)-Octadecenoyl-[acp]. (3R)-3-Hydroxyoctadecanoyl-[acyl-carrier protein] <=> (2E)-Octadecenoyl-[acp] + H2O (R07764, EC 2.3.1.-, 4.2.1.-). Catalysed by 3-hydroxyacyl-[acyl-carrier-protein] dehydratase: Deide_10560.
- (2E)-Octadecenoyl-[acp] => Octadecanoyl-[acyl-carrier protein]. (2E)-Octadecenoyl-[acp] + NADH + H+ <=> Octadecanoyl-[acyl-carrier protein] + NAD+ (R07765, EC 1.3.1.9). Catalysed by enoyl-[acyl-carrier protein] reductase I: fabI.
- Links Octadecanoyl-[acyl-carrier protein] and Oleoyl-[acyl-carrier protein]. Octadecanoyl-[acyl-carrier protein] + 2 Reduced ferredoxin + Oxygen + 2 H+ <=> Oleoyl-[acyl-carrier protein] + 2 Oxidized ferredoxin + 2 H2O (R03370, EC 1.14.19.2). Catalysed by acyl-[acyl-carrier protein] desaturase: Deide_02410.

Modules complete in this genome
- beta-Oxidation, acyl-CoA synthesis (M00086)
- Fatty acid biosynthesis, initiation (M00082)
- Fatty acid biosynthesis, elongation (M00083)
